iPAE1146 (gregmedlock/psy_recon): Biomass
Organism: Pseudomonas aeruginosa PAO1
4 reactions.

reaction | equation | compartment | EC | gene rule | PMID
Pseudomonas biomass | 59.81 H2O + 0.19852 L-Aspartate + 0.0001 Ubiquinol-9 + 59.81 ATP + 0.037522 L-Cysteine + 0.22711 L-Glutamate + 0.15885 L-Glutamine + 0.18967 L-Proline + 0.0001 5-10-Methylenetetrahydrofolate + 0.075597 L-Methionine + 0.15571 L-Isoleucine + 0.25796 L-Valine + 0.080962 L-Histidine + 0.10147 AMP + 0.15587 L-Threonine + 0.56945 Putrescine + 0.28478 L-Arginine + 0.46473 L-Leucine + 0.012557 Phosphatidylglycerol dihexadecanoyl + 0.00042166 Phosphatidylglycerol dioctadecanoyl + 0.025523 Pseudomonas aeruginosa Lipid A + 0.20628 L-Serine + 0.055547 L-Tryptophan + 0.098535 L-Asparagine + 0.13262 L-Phenylalanine + 0.43505 L-Alanine + 0.31517 Glycine + 0.0078591 cardiolipin tetrahexadecanoyl + 0.0037982 Phosphatidylglycerol dihexadec-9-enoyl + 0.0041649 cardiolipin tetrahexadec-9-enoyl + 0.00037815 cardiolipin tetraoctadecanoyl + 0.011557 Phosphatidylglycerol dioctadec-11-enoyl + 0.011889 cardiolipin tetraoctadec-11-enoyl + 0.094677 L-Tyrosine + 0.10702 L-Lysine + 0.20202 CMP + 0.099817 UMP + 0.053367 Peptidoglycan polymer (n subunits) + 0.016114 dTMP + 0.0001 Heme + 2.5e-05 Glycogen + 0.03128 dCMP + 0.016114 dAMP + 0.03128 dGMP + 0.19855 GMP + 0.047824 phosphatidylethanolamine dihexadecanoyl + 0.020287 phosphatidylethanolamine dihexadec-9enoyl + 0.0020692 phosphatidylethanolamine dioctadecanoyl + 0.068198 phosphatidylethanolamine dioctadec-11-enoyl + 0.00097843 clpn190cyc + 0.00053681 clpn170cyc + 0.0013602 pe170cyc + 0.0030243 pe190cyc + 0.00079222 pg170cyc + 0.0015844 pg190cyc -> 59.81 H+ + 59.81 Phosphate + 59.81 ADP + 0.69664 PPi | cytoplasm | - | - | -
Pseudomonas biomass | 59.81 H2O + 0.19852 L-Aspartate + 1e-06 Ubiquinol-9 + 59.81 ATP + 0.037522 L-Cysteine + 0.22711 L-Glutamate + 0.15885 L-Glutamine + 0.18967 L-Proline + 0.075597 L-Methionine + 0.15571 L-Isoleucine + 0.25796 L-Valine + 0.080962 L-Histidine + 0.10147 AMP + 0.15587 L-Threonine + 0.56945 Putrescine + 0.28478 L-Arginine + 0.46473 L-Leucine + 0.012557 Phosphatidylglycerol dihexadecanoyl + 0.00042166 Phosphatidylglycerol dioctadecanoyl + 0.025523 Pseudomonas aeruginosa Lipid A + 0.20628 L-Serine + 0.055547 L-Tryptophan + 0.098535 L-Asparagine + 0.13262 L-Phenylalanine + 0.43505 L-Alanine + 0.31517 Glycine + 0.0078591 cardiolipin tetrahexadecanoyl + 0.0037982 Phosphatidylglycerol dihexadec-9-enoyl + 0.0041649 cardiolipin tetrahexadec-9-enoyl + 0.00037815 cardiolipin tetraoctadecanoyl + 0.011557 Phosphatidylglycerol dioctadec-11-enoyl + 0.011889 cardiolipin tetraoctadec-11-enoyl + 0.094677 L-Tyrosine + 0.10702 L-Lysine + 0.20202 CMP + 0.099817 UMP + 0.053367 Peptidoglycan polymer (n subunits) + 0.016114 dTMP + 1e-06 Heme + 2.5e-05 Glycogen + 0.03128 dCMP + 0.016114 dAMP + 0.03128 dGMP + 0.19855 GMP + 0.047824 phosphatidylethanolamine dihexadecanoyl + 0.020287 phosphatidylethanolamine dihexadec-9enoyl + 0.0020692 phosphatidylethanolamine dioctadecanoyl + 0.068198 phosphatidylethanolamine dioctadec-11-enoyl + 0.00097843 clpn190cyc + 0.00053681 clpn170cyc + 0.0013602 pe170cyc + 0.0030243 pe190cyc + 0.00079222 pg170cyc + 0.0015844 pg190cyc -> 59.81 H+ + 59.81 Phosphate + 59.81 ADP + 0.69664 PPi | cytoplasm | - | - | -
Pseudomonas biomass | 59.81 H2O + 0.19852 L-Aspartate + 59.81 ATP + 0.037522 L-Cysteine + 0.22711 L-Glutamate + 0.15885 L-Glutamine + 0.18967 L-Proline + 0.075597 L-Methionine + 0.15571 L-Isoleucine + 0.25796 L-Valine + 0.080962 L-Histidine + 0.10147 AMP + 0.15587 L-Threonine + 0.56945 Putrescine + 0.28478 L-Arginine + 0.46473 L-Leucine + 0.012557 Phosphatidylglycerol dihexadecanoyl + 0.00042166 Phosphatidylglycerol dioctadecanoyl + 0.025523 Pseudomonas aeruginosa Lipid A + 0.20628 L-Serine + 0.055547 L-Tryptophan + 0.098535 L-Asparagine + 0.13262 L-Phenylalanine + 0.43505 L-Alanine + 0.31517 Glycine + 0.0078591 cardiolipin tetrahexadecanoyl + 0.0037982 Phosphatidylglycerol dihexadec-9-enoyl + 0.0041649 cardiolipin tetrahexadec-9-enoyl + 0.00037815 cardiolipin tetraoctadecanoyl + 0.011557 Phosphatidylglycerol dioctadec-11-enoyl + 0.011889 cardiolipin tetraoctadec-11-enoyl + 0.094677 L-Tyrosine + 0.10702 L-Lysine + 0.20202 CMP + 0.099817 UMP + 0.053367 Peptidoglycan polymer (n subunits) + 0.016114 dTMP + 1e-06 Heme + 2.5e-05 Glycogen + 0.03128 dCMP + 0.016114 dAMP + 0.03128 dGMP + 0.19855 GMP + 0.047824 phosphatidylethanolamine dihexadecanoyl + 0.020287 phosphatidylethanolamine dihexadec-9enoyl + 0.0020692 phosphatidylethanolamine dioctadecanoyl + 0.068198 phosphatidylethanolamine dioctadec-11-enoyl + 0.00097843 clpn190cyc + 0.00053681 clpn170cyc + 0.0013602 pe170cyc + 0.0030243 pe190cyc + 0.00079222 pg170cyc + 0.0015844 pg190cyc -> 59.81 H+ + 59.81 Phosphate + 59.81 ADP + 0.69664 PPi | cytoplasm | - | - | -
Pseudomonas biomass limited lipids | 59.81 H2O + 0.19852 L-Aspartate + 59.81 ATP + 0.037522 L-Cysteine + 0.22711 L-Glutamate + 0.15885 L-Glutamine + 0.18967 L-Proline + 0.075597 L-Methionine + 0.15571 L-Isoleucine + 0.25796 L-Valine + 0.080962 L-Histidine + 0.10147 AMP + 0.15587 L-Threonine + 0.56945 Putrescine + 0.28478 L-Arginine + 0.46473 L-Leucine + 0.012557 Phosphatidylglycerol dihexadecanoyl + 0.00042166 Phosphatidylglycerol dioctadecanoyl + 0.025523 Pseudomonas aeruginosa Lipid A + 0.20628 L-Serine + 0.055547 L-Tryptophan + 0.098535 L-Asparagine + 0.13262 L-Phenylalanine + 0.43505 L-Alanine + 0.31517 Glycine + 0.0037982 Phosphatidylglycerol dihexadec-9-enoyl + 0.011557 Phosphatidylglycerol dioctadec-11-enoyl + 0.094677 L-Tyrosine + 0.10702 L-Lysine + 0.20202 CMP + 0.099817 UMP + 0.053367 Peptidoglycan polymer (n subunits) + 0.016114 dTMP + 1e-06 Heme + 2.5e-05 Glycogen + 0.03128 dCMP + 0.016114 dAMP + 0.03128 dGMP + 0.19855 GMP + 0.047824 phosphatidylethanolamine dihexadecanoyl + 0.020287 phosphatidylethanolamine dihexadec-9enoyl + 0.0020692 phosphatidylethanolamine dioctadecanoyl + 0.068198 phosphatidylethanolamine dioctadec-11-enoyl -> 59.81 H+ + 59.81 Phosphate + 59.81 ADP + 0.69664 PPi | cytoplasm | - | - | -